choline degradation II in Nostoc punctiforme
Subsystem of Nostoc-punctiforme (paromita98/RECONSTRUCTION-OF-GENOME-SCALE-METABOLIC-MODEL), a genome-scale metabolic model of Nostoc punctiforme. It holds 4 reactions and 2 genes.

reaction | equation | compartment | EC | gene rule | PMID
Choline:oxygen 1-oxidoreductase | O2 + 2 Choline → 2 H2O + 2 Betaine aldehyde | cytosol | 1.1.3.17 | NC_010628_1_2493566_2492061 or NC_010628_1_6292756_6291227 | -
betaine aldehyde:oxygen oxidoreductase | H2O + O2 + Betaine aldehyde → H+ + H2O2 + BET | cytosol | 1.1.3.17 | NC_010628_1_2493566_2492061 or NC_010628_1_6292756_6291227 | -
Choline:oxygen 1-oxidoreductase | O2 + Choline → H2O2 + Betaine aldehyde | cytosol | 1.1.3.17 | NC_010628_1_2493566_2492061 or NC_010628_1_6292756_6291227 | -
choline oxidase | H2O + 2 O2 + Choline → H+ + 2 H2O2 + BET | cytosol | 1.1.3.17 | NC_010628_1_2493566_2492061 or NC_010628_1_6292756_6291227 | -